One subsystem of P1_G9 (Mvgnu/glyclact), a genome-scale metabolic model of an organism or community that the file does not name: 4 reactions and 4 genes.
The model file names no subsystems; reactions are grouped by the subsystem or pathway that their identifiers have in BiGG, VMH, KEGG or MetaCyc, so a group may be only a fragment of its pathway.

reaction | equation | compartment | EC | gene rule | PMID
HPA permease | 3 Hydroxyphenylacetic acid C8H8O3 [periplasm] + H+ [periplasm] => 3 Hydroxyphenylacetic acid C8H8O3 [cytosol] + H+ [cytosol] | several | - | - | -
HPA monooxygenase | 3 Hydroxyphenylacetic acid C8H8O3 + H+ + NADH + O2 => 3-4-Dihydroxyphenylacetate + H2O + NAD+ | cytosol | 1.14.13.3, 1.14.14.9 | - | -
Aldehyde dehydrogenase  4 hydroxyphenylacetaldehyde  NAD | 4-Hydroxyphenylacetaldehyde + H2O + NAD+ <=> 4-Hydroxyphenylacetate + 2 H+ + NADH | cytosol | 1.2.1.53 | - | -
Phenylacetic acid transport via outer membrane porin | Phenylacetic acid [extracellular space] <=> Phenylacetic acid [periplasm] | several | - | IAELPNJJ_00526 or IAELPNJJ_01279 or IAELPNJJ_01926 or IAELPNJJ_02221 | -

Subsystem: Aromatic Acid Breakdown